One subsystem of L_salivarius (behzadk/ParaGEM), a genome-scale metabolic model of an organism or community that the file does not name: 12 reactions and 11 genes.
The model file names no subsystems; reactions are grouped by the subsystem or pathway that their identifiers have in BiGG, VMH, KEGG or MetaCyc, so a group may be only a fragment of its pathway.

1. Aspartate kinase, EC 2.7.2.4
   L-Aspartate + ATP ⇌ 4-Phospho-L-aspartate + ADP  (cytosol)
   Genes: KRM70564_1

2. L-allo-threonine dehydrogenase, EC 1.1.1.381
   L-Allo-threonine + NADP+ ⇌ L-2-Amino-3-oxobutanoate + H+ + NADPH  (cytosol)
   Genes: KRM70597_1

3. Homoserine dehydrogenase (NADPH), EC 1.1.1.3
   L-Homoserine + NADP+ ⇌ L-Aspartate 4-semialdehyde + H+ + NADPH  (cytosol)
   Genes: KRM68575_1

4. Dihydrodipicolinate synthase
   L-Aspartate 4-semialdehyde + Pyruvate → 2,3-Dihydrodipicolinate + H+ + 2 H2O  (cytosol)
   Genes: KRM70990_1

5. Dihydrodipicolinate reductase (NADPH), EC 1.3.1.26
   2,3-Dihydrodipicolinate + H+ + NADPH → NADP+ + 2,3,4,5-Tetrahydrodipicolinate  (cytosol)
   Genes: KRM70925_1

6. Tetrahydrodipicolinate succinylase, EC 2.3.1.117
   H2O + Succinyl-CoA + 2,3,4,5-Tetrahydrodipicolinate → CoA + N-Succinyl-2-L-amino-6-oxoheptanedioate  (cytosol)

7. Succinyldiaminopimelate transaminase, EC 2.6.1.17
   2-Oxoglutarate + N-Succinyl-LL-2,6-diaminoheptanedioate ⇌ L-Glutamate + N-Succinyl-2-L-amino-6-oxoheptanedioate  (cytosol)

8. Homoserine kinase, EC 2.7.1.39
   ATP + L-Homoserine → ADP + H+ + O-Phospho-L-homoserine  (cytosol)
   Genes: KRM68576_1

9. Threonine synthase, EC 4.2.3.1
   H2O + O-Phospho-L-homoserine → Phosphate + L-Threonine  (cytosol)
   Genes: KRM68573_1

10. Succinyl-diaminopimelate desuccinylase, EC 3.5.1.18
   H2O + N-Succinyl-LL-2,6-diaminoheptanedioate → LL-2,6-Diaminoheptanedioate + Succinate  (cytosol)
   Genes: KRM70161_1 or KRM70330_1

11. Diaminopimelate epimerase, EC 5.1.1.7
   LL-2,6-Diaminoheptanedioate ⇌ Meso-2,6-Diaminoheptanedioate  (cytosol)
   Genes: KRM70843_1

12. Diaminopimelate decarboxylase, EC 4.1.1.20
   Meso-2,6-Diaminoheptanedioate + H+ → CO2 + L-Lysine  (cytosol)
   Genes: KRM69997_1

Genes: KRM70564_1, KRM70597_1, KRM69997_1, KRM70843_1, KRM70925_1, KRM70990_1, KRM68575_1, KRM68576_1, KRM70161_1, KRM70330_1, KRM68573_1

Subsystem: Threonine and Lysine Metabolism